Pathway: Lipoic acid metabolism - Azospirillum sp. TSA2s
KEGG pathway azp00785
Organism: Azospirillum sp. TSA2s (Prokaryotes > Bacteria > Alphaproteobacteria > Azospirillum)
Genes are placed on KEGG's reference pathway by orthology. The organism may not use every step.
Only part of this genome's gene assignments is listed here.
Class: Metabolism > Metabolism of cofactors and vitamins

## Lipoic acid biosynthesis, plants and bacteria, octanoyl-ACP => dihydrolipoyl-E2/H (module M00881, complete in this genome)
Step 1: Octanoyl-[acp] => [Lipoyl-carrier protein E2]-N6-octanoyl-L-lysine. Octanoyl-[acp] + Lipoyl-carrier protein E2 <=> [Lipoyl-carrier protein E2]-N6-octanoyl-L-lysine + Acyl-carrier protein (R12427, EC 2.3.1.181). Catalysed by lipoyl(octanoyl) transferase: lipB (E6C67_29895).
Step 2: [Lipoyl-carrier protein E2]-N6-octanoyl-L-lysine => Enzyme N6-(dihydrolipoyl)lysine. [Lipoyl-carrier protein E2]-N6-octanoyl-L-lysine + [Fe-S] cluster scaffold protein carrying a [4Fe-4S]2+ cluster + 2 S-Adenosyl-L-methionine + 2 Reduced [2Fe-2S] ferredoxin + 8 H+ <=> Enzyme N6-(dihydrolipoyl)lysine + [Fe-S] cluster scaffold protein + 2 Hydrogen sulfide + 4 Fe2+ + 2 L-Methionine + 2 5'-Deoxyadenosine + 2 Oxidized [2Fe-2S] ferredoxin (R12423, EC 2.8.1.8). Catalysed by lipoyl synthase: lipA (E6C67_31675), lipA (E6C67_34525).
Step 3: From the substrate of step 1: Octanoyl-[acp] => [Glycine cleavage system H]-N6-octanoyl-L-lysine. Octanoyl-[acp] + Glycine cleavage system H <=> [Glycine cleavage system H]-N6-octanoyl-L-lysine + Acyl-carrier protein (R12428, EC 2.3.1.181). Catalysed by lipoyl(octanoyl) transferase: lipB.
Step 4: [Glycine cleavage system H]-N6-octanoyl-L-lysine => Dihydrolipoylprotein. [Glycine cleavage system H]-N6-octanoyl-L-lysine + [Fe-S] cluster scaffold protein carrying a [4Fe-4S]2+ cluster + 2 S-Adenosyl-L-methionine + 2 Reduced [2Fe-2S] ferredoxin + 8 H+ <=> Dihydrolipoylprotein + [Fe-S] cluster scaffold protein + 2 Hydrogen sulfide + 4 Fe2+ + 2 L-Methionine + 2 5'-Deoxyadenosine + 2 Oxidized [2Fe-2S] ferredoxin (R12424, EC 2.8.1.8). Catalysed by lipoyl synthase: lipA.

## Pyruvate oxidation, pyruvate => acetyl-CoA (module M00307, complete in this genome)
Step 1: Pyruvate + Thiamin diphosphate => 2-(alpha-Hydroxyethyl)thiamine diphosphate. Pyruvate + Thiamin diphosphate <=> 2-(alpha-Hydroxyethyl)thiamine diphosphate + CO2 (R00014, EC 1.2.4.1). Catalysed by pyruvate dehydrogenase E1 component subunit alpha: pdhA (E6C67_18580), pdhA (E6C67_34555); pyruvate dehydrogenase E1 component: E6C67_17135.
Step 2: 2-(alpha-Hydroxyethyl)thiamine diphosphate + Enzyme N6-(lipoyl)lysine <=> [Dihydrolipoyllysine-residue acetyltransferase] S-acetyldihydrolipoyllysine + Thiamin diphosphate (R03270, EC 1.2.4.1). Catalysed by pyruvate dehydrogenase E1 component subunit alpha: pdhA; pyruvate dehydrogenase E1 component: E6C67_17135.
Step 3: [Dihydrolipoyllysine-residue acetyltransferase] S-acetyldihydrolipoyllysine => Acetyl-CoA + Enzyme N6-(dihydrolipoyl)lysine. Acetyl-CoA + Enzyme N6-(dihydrolipoyl)lysine <=> CoA + [Dihydrolipoyllysine-residue acetyltransferase] S-acetyldihydrolipoyllysine (R02569, EC 2.3.1.12). Catalysed by pyruvate dehydrogenase E2 component (dihydrolipoyllysine-residue acetyltransferase): E6C67_31690.
  Alternative to steps 1-3: Pyruvate => Acetyl-CoA. Pyruvate + CoA + NAD+ <=> Acetyl-CoA + CO2 + NADH + H+ (R00209, EC 1.2.1.104). Catalysed by pyruvate dehydrogenase E1 component subunit alpha: pdhA; pyruvate dehydrogenase E1 component: E6C67_17135; pyruvate dehydrogenase E2 component (dihydrolipoyllysine-residue acetyltransferase): E6C67_31690. Alternatively: 2 Reduced ferredoxin + Acetyl-CoA + CO2 + 2 H+ <=> 2 Oxidized ferredoxin + Pyruvate + CoA (R01196, EC 1.2.7.1). Catalysed by pyruvate-ferredoxin/flavodoxin oxidoreductase: nifJ (E6C67_15530). Alternatively: Pyruvate + CoA + Oxidized flavodoxin <=> Acetyl-CoA + CO2 + Reduced flavodoxin (R10866, EC 1.2.8.1). Catalysed by pyruvate-ferredoxin/flavodoxin oxidoreductase: nifJ.
Step 4: Enzyme N6-(dihydrolipoyl)lysine <=> Enzyme N6-(lipoyl)lysine. Reaction R07618.

## Further reactions
  [Protein]-S8-aminomethyldihydrolipoyllysine + Tetrahydrofolate <=> Dihydrolipoylprotein + 5,10-Methylenetetrahydrofolate + Ammonia (R04125, EC 2.1.2.10). Catalysed by glycine cleavage system T protein (aminomethyltransferase): gcvT (E6C67_34905).
  Links Thiamin diphosphate + 3-Methyl-2-oxobutanoic acid and 2-Methyl-1-hydroxypropyl-ThPP. 3-Methyl-2-oxobutanoic acid + Thiamin diphosphate <=> 2-Methyl-1-hydroxypropyl-ThPP + CO2 (R07599, EC 1.2.4.4). Catalysed by 2-oxoisovalerate dehydrogenase E1 component subunit beta: E6C67_13025.
  Links 2-Methyl-1-hydroxypropyl-ThPP + Enzyme N6-(lipoyl)lysine and Thiamin diphosphate + [Dihydrolipoyllysine-residue (2-methylpropanoyl)transferase] S-(2-methylpropanoyl)dihydrolipoyllysine. 2-Methyl-1-hydroxypropyl-ThPP + Enzyme N6-(lipoyl)lysine <=> [Dihydrolipoyllysine-residue (2-methylpropanoyl)transferase] S-(2-methylpropanoyl)dihydrolipoyllysine + Thiamin diphosphate (R07600, EC 1.2.4.4). Catalysed by 2-oxoisovalerate dehydrogenase E1 component subunit beta: E6C67_13025.
  Links Thiamin diphosphate + 4-Methyl-2-oxopentanoate and 3-Methyl-1-hydroxybutyl-ThPP. 4-Methyl-2-oxopentanoate + Thiamin diphosphate <=> 3-Methyl-1-hydroxybutyl-ThPP + CO2 (R07601, EC 1.2.4.4). Catalysed by 2-oxoisovalerate dehydrogenase E1 component subunit beta: E6C67_13025.
  Links 3-Methyl-1-hydroxybutyl-ThPP + Enzyme N6-(lipoyl)lysine and Thiamin diphosphate + [Dihydrolipoyllysine-residue (2-methylpropanoyl)transferase] S-(3-methylbutanoyl)dihydrolipoyllysine. 3-Methyl-1-hydroxybutyl-ThPP + Enzyme N6-(lipoyl)lysine <=> [Dihydrolipoyllysine-residue (2-methylpropanoyl)transferase] S-(3-methylbutanoyl)dihydrolipoyllysine + Thiamin diphosphate (R07602, EC 1.2.4.4). Catalysed by 2-oxoisovalerate dehydrogenase E1 component subunit beta: E6C67_13025.
  Links Thiamin diphosphate + (S)-3-Methyl-2-oxopentanoic acid and 2-Methyl-1-hydroxybutyl-ThPP. (S)-3-Methyl-2-oxopentanoic acid + Thiamin diphosphate <=> 2-Methyl-1-hydroxybutyl-ThPP + CO2 (R07603, EC 1.2.4.4). Catalysed by 2-oxoisovalerate dehydrogenase E1 component subunit beta: E6C67_13025.
  Links 2-Methyl-1-hydroxybutyl-ThPP + Enzyme N6-(lipoyl)lysine and Thiamin diphosphate + [Dihydrolipoyllysine-residue (2-methylpropanoyl)transferase] S-(2-methylbutanoyl)dihydrolipoyllysine. 2-Methyl-1-hydroxybutyl-ThPP + Enzyme N6-(lipoyl)lysine <=> [Dihydrolipoyllysine-residue (2-methylpropanoyl)transferase] S-(2-methylbutanoyl)dihydrolipoyllysine + Thiamin diphosphate (R07604, EC 1.2.4.4). Catalysed by 2-oxoisovalerate dehydrogenase E1 component subunit beta: E6C67_13025.
  [Dihydrolipoyllysine-residue succinyltransferase] S-glutaryldihydrolipoyllysine => Enzyme N6-(dihydrolipoyl)lysine + Glutaryl-CoA. Glutaryl-CoA + Enzyme N6-(dihydrolipoyl)lysine <=> CoA + [Dihydrolipoyllysine-residue succinyltransferase] S-glutaryldihydrolipoyllysine (R02571, EC 2.3.1.61). Catalysed by 2-oxoglutarate dehydrogenase E2 component (dihydrolipoamide succinyltransferase): odhB (E6C67_26070).
  [Dihydrolipoyllysine-residue succinyltransferase] S-succinyldihydrolipoyllysine => Succinyl-CoA + Enzyme N6-(dihydrolipoyl)lysine. Succinyl-CoA + Enzyme N6-(dihydrolipoyl)lysine <=> CoA + [Dihydrolipoyllysine-residue succinyltransferase] S-succinyldihydrolipoyllysine (R02570, EC 2.3.1.61). Catalysed by 2-oxoglutarate dehydrogenase E2 component (dihydrolipoamide succinyltransferase): odhB.

## Other genes on the map
  gcvH (E6C67_34900): glycine cleavage system H protein [K02437]

## Modules complete in this genome
  Pyruvate oxidation, pyruvate => acetyl-CoA (M00307)
  Lipoic acid biosynthesis, plants and bacteria, octanoyl-ACP => dihydrolipoyl-E2/H (M00881)
